658086.0 (lanl/friendlyNets): Porphyrin and chlorophyll metabolism
Organism: Lachnospiraceae bacterium 3_1_57FAA_CT1
33 reactions and 24 genes.
The model file names no subsystems; reactions are grouped by the subsystem or pathway that their identifiers have in BiGG, VMH, KEGG or MetaCyc, so a group may be only a fragment of its pathway.

reaction | equation | compartment | EC | gene rule | PMID
ATP:cob(I)yrinic acid-a,c-diamide Cobeta-adenosyltransferase | Cob(I)yrinate diamide + ATP + H+ => Triphosphate + Adenosyl cobyrinate diamide | cytosol | 2.5.1.17 | EGN31889.1 or EGN38639.2 | -
adenosylcobyric acid synthase (glutamine-hydrolysing) | 4 H2O + 4 ATP + 4 L-Glutamine + Adenosyl cobyrinate diamide => 4 ADP + 4 Phosphate + 4 L-Glutamate + 4 H+ + Adenosylcobyric acid | cytosol | 6.3.5.10 | EGN39877.1 | -
L-Glutamate:tRNA(Glu) ligase (AMP-forming) | tRNA-Glu + ATP + L-Glutamate => L-Glutamyl-tRNA-Glu + PPi + AMP + H+ | cytosol | 6.1.1.17, 6.1.1.24 | EGN40830.1 or EGN40830.1 | -
L-glutamate-semialdehyde: NADP+ oxidoreductase(L-glutamyl-tRNA(Glu)-forming) | NADPH + H+ + L-Glutamyl-tRNA-Glu <=> NADP + L-Glutamate1-semialdehyde + tRNA-Glu | cytosol | 1.2.1.70 | EGN41607.2 | -
(S)-4-Amino-5-oxopentanoate 4,5-aminomutase | 5-Aminolevulinate <=> L-Glutamate1-semialdehyde | cytosol | 5.4.3.8 | EGN41601.1 | -
adenosylcobyric acid:(R)-1-aminopropan-2-yl phosphate ligase | (R)-1-Aminopropan-2-yl phosphate + Adenosylcobyric acid + ATP => Adenosyl cobinamide phosphate + ADP + Phosphate + H+ | cytosol | 6.3.1.10 | EGN39880.1 | -
Adenosyl cobinamide phosphate guanyltransferase | GTP + Adenosyl cobinamide phosphate => Adenosylcobinamide-GDP + PPi + H+ | cytosol | 2.7.7.62 | EGN39884.2 | -
Adenosylcobalamin 5'-phosphate synthase | alpha-Ribazole + Adenosylcobinamide-GDP <=> Calomide + H+ + GMP | cytosol | 2.7.8.26 | EGN39883.1 | -
adenosylcobyric acid:(R)-1-aminopropan-2-ol ligase (ADP-forming) | 1-Aminopropan-2-ol + ATP + Adenosylcobyric acid => ADP + Phosphate + H+ + Adenosyl cobinamide | cytosol | 6.3.1.10 | EGN39880.1 | -
Adenosyl cobinamide kinase | Adenosyl cobinamide + ATP => ADP + H+ + Adenosyl cobinamide phosphate | cytosol | 2.7.1.156 | EGN39884.2 | -
rxn04413 | GTP + Adenosyl cobinamide => GDP + H+ + Adenosyl cobinamide phosphate | cytosol | 2.7.1.156 | EGN39884.2 | -
5-aminolevulinate hydro-lyase (adding 5-aminolevulinate and cyclizing; porphobilinogen-forming) | 2 5-Aminolevulinate => 2 H2O + H+ + Porphobilinogen | cytosol | 4.2.1.24 | EGN41602.1 | -
porphobilinogen:(4-[2-carboxyethyl]-3-[carboxymethyl]pyrrol-2-yl)methyltransferase (hydrolysing) | 4 Porphobilinogen + H2O => Hydroxymethylbilane + 4 NH3 | cytosol | 2.5.1.61, 4.3.1.8 | EPC05136.1 | -
Hydroxymethylbilane hydro-lyase(cyclizing) | Hydroxymethylbilane => H2O + UroporphyrinogenIII | cytosol | 4.2.1.75 | - | -
L-threonine-O-3-phosphate carboxy-lyase | L-Threonine phosphate + H+ => CO2 + (R)-1-Aminopropan-2-yl phosphate | cytosol | 4.1.1.81 | EPC05112.1 | -
precorrin-8X methylmutase | Cobalt-precorrin 8 + 2 H+ <=> Cobyrinate | cytosol | 5.4.1.2, 5.4.99.60 | EGN39876.1 | -
cobyrinate:L-glutamine amido-ligase (ADP-forming) | 2 H2O + 2 ATP + 2 L-Glutamine + Cobyrinate => Cob(II)yrinate diamide + 2 ADP + 2 Phosphate + 2 L-Glutamate + 2 H+ | cytosol | 6.3.5.11 | EGN39886.1 | -
cob(I)alamin:NAD+ oxidoreductase | NAD + H+ + 2 Cbl <=> 2 Vitamin B12r + NADH | cytosol | 1.16.1.4 | EGN40207.1 | -
S-Adenosyl-L-methionine:1-precorrin-6Y C5,15-methyltransferase (C-12-decarboxylating) | Precorrin 6B + 2 S-Adenosyl-L-methionine => Precorrin 8 + CO2 + 2 S-Adenosyl-homocysteine + 2 H+ | cytosol | 2.1.1.132 | EGN39887.1 or EGN39887.1 | -
cobalt-precorrin-4 methyltransferase | S-Adenosyl-L-methionine + Cobalt-precorrin 4 <=> S-Adenosyl-homocysteine + Cobalt-precorrin 5 + H+ | cytosol | 2.1.1.133 | EGN39891.1 | -
S-adenosyl-L-methionine:cobalt-precorrin-5B (C1)-methyltransferase | S-Adenosyl-L-methionine + Cobalt-precorrin 5B <=> Cobalt-precorrin 6 + S-Adenosyl-homocysteine + H+ | cytosol | 2.1.1.195 | EGN39892.2 | -
precorrin-3B C17-methyltransferase | Cobalt-precorrin 3 + S-Adenosyl-L-methionine <=> S-Adenosyl-homocysteine + Cobalt-precorrin 4 | cytosol | 2.1.1.131 | EGN39889.1 | -
rxn07588 | Cobalt-precorrin 6B + S-Adenosyl-L-methionine <=> Cobalt-precorrin 7 + S-Adenosyl-homocysteine + H+ | cytosol | 2.1.1.-, 2.1.1.132 | EGN39887.1 | -
cobalt-precorrin 5A acylhydrolase | H2O + Cobalt-precorrin 5 <=> Cobalt-precorrin 5B + Acetaldehyde | cytosol | 3.7.1.12 | EGN39890.1 | -
ATP:cobinamide Cobeta-adenosyltransferase | Cobinamide + ATP + H+ => Triphosphate + Adenosyl cobinamide | cytosol | 2.5.1.17 | EGN31889.1 or EGN38639.2 | -
ATP:cob(I)alamin Co-beta-adenosyltransferase | ATP + Cbl => Calomide + Triphosphate | cytosol | 2.5.1.17 | EGN31889.1 or EGN38639.2 | -
Nicotinate-nucleotide:dimethylbenzimidazole phospho-D-ribosyltransferase | Dimethylbenzimidazole + Nicotinate ribonucleotide <=> H+ + Niacin + alpha-Ribazole 5'-phosphate | cytosol | 2.4.2.21 | EGN39885.1 | -
alpha-ribazole 5-phosphate phosphatase | alpha-Ribazole 5'-phosphate + H2O => alpha-Ribazole + Phosphate | cytosol | 3.1.3.73 | EGN39881.1 | -
precorrin-6Y:NADP+ oxidoreductase | NADP + Precorrin 6B <=> Precorrin 6A + NADPH + H+ | cytosol | 1.3.1.54 | EGN39888.1 | -
S-Adenosyl-L-methionine:uroporphyrin-III C-methyltransferase | NAD + Precorrin 2 => NADH + 2 H+ + Sirohydrochlorin | cytosol | 1.3.1.76 | - | -
sirohydrochlorin cobalt-lyase | Co2+ + Sirohydrochlorin <=> Cobalt-precorrin 2 + 2 H+ | cytosol | 4.99.1.3 | EGN39893.1 | -
S-Adenosyl-L-methionine:uroporphyrin-III C-methyltransferase | Sirohydrochlorin + Fe2+ => 2 H+ + Siroheme | cytosol | 4.99.1.4 | - | -
7(1)-hydroxychlorophyll-a:NADP+ oxidoreductase | 7(1)-Hydroxychlorophyll a + NADP => Chlorophyll b + NADPH + H+ | cytosol | 1.1.1.294 | - | -